One subsystem of SRR9206179.asm1 (Gibbons-Lab/2021_microbiome_course_data), a genome-scale metabolic model of an organism or community that the file does not name: 5 reactions and 4 genes.
The model file names no subsystems; reactions are grouped by the subsystem or pathway that their identifiers have in BiGG, VMH, KEGG or MetaCyc, so a group may be only a fragment of its pathway.

1. Dihydrodipicolinate reductase (NADH) reversible, EC 1.3.1.26
   2,3-Dihydrodipicolinate + H+ + NADH -> NAD+ + 2,3,4,5-Tetrahydrodipicolinate  (cytosol)
   Genes: k141_103_106

2. L-2,3,4,5-tetrahydrodipicolinate N2-acetyltransferase, EC 2.3.1.-, 2.3.1.89
   Acetyl-CoA + H2O + 2,3,4,5-Tetrahydrodipicolinate <-> CoA + N-Acetyl-L-2-amino-6-oxopimelate  (cytosol)
   Genes: k141_39_161

3. E N-acetyl-L,L-diaminopimelate aminotransferase, EC 2.6.1.-
   L-Glutamate + N-Acetyl-L-2-amino-6-oxopimelate <-> 2-Oxoglutarate + N6-Acetyl-LL-2,6-diaminoheptanedioate  (cytosol)
   Genes: k141_6_262

4. AACT
   Acetyl-CoA + 2-Oxoglutarate + H2O + 2 H+ <-> CoA + 2 Hydroxybutane 1 2 4 tricarboxylate C7H7O7  (cytosol)
   Genes: k141_25_2

5. HICITD
   Homoisocitrate C7H7O7 + NAD+ <-> 2 Oxoadipate + CO2 + 3 H+ + NADH  (cytosol)
   Genes: k141_25_2

Genes: k141_25_2, k141_6_262, k141_103_106, k141_39_161

Subsystem: Lysine biosynthesis